# Cardiolipin Biosynthesis CL(i-13:0/a-25:0/i-13:0/a-21:0) (SMP0056691, PW057609)

Organism: Homo sapiens
Category: Disease

## Summary
Cardiolipin (CL) is an important component of the inner mitochondrial membrane where it constitutes about 20% of the total lipid composition. It is essential for the optimal function of numerous enzymes that are involved in mitochondrial energy metabolism. (Wikipedia) Cardiolipin biosynthesis occurs mainly in the mitochondria, but there also exists an alternative synthesis route for CDP-diacylglycerol that takes place in the endoplasmic reticulum. This second route may supplement this pathway. All membrane-localized enzymes are coloured dark green in the image. First, dihydroxyacetone phosphate (or glycerone phosphate) from glycolysis is used by the cytosolic enzyme glycerol-3-phosphate dehydrogenase [NAD(+)] to synthesize sn-glycerol 3-phosphate. Second, the mitochondrial outer membrane enzyme glycerol-3-phosphate acyltransferase esterifies an acyl-group to the sn-1 position of sn-glycerol 3-phosphate to form 1-acyl-sn-glycerol 3-phosphate (lysophosphatidic acid or LPA). Third, the enzyme 1-acyl-sn-glycerol-3-phosphate acyltransferase converts LPA into phosphatidic acid (PA or 1,2-diacyl-sn-glycerol 3-phosphate) by esterifying an acyl-group to the sn-2 position of the glycerol backbone. PA is then transferred to the inner mitochondrial membrane to continue cardiolipin synthesis. Fourth, magnesium-dependent phosphatidate cytidylyltransferase catalyzes the conversion of PA into CDP-diacylglycerol. Fifth, CDP-diacylglycerol--glycerol-3-phosphate 3-phosphatidyltransferase synthesizes phosphatidylglycerophosphate (PGP). Sixth, phosphatidylglycerophosphatase and protein-tyrosine phosphatase dephosphorylates PGP to form phosphatidylglycerol (PG). Last, cardiolipin synthase catalyzes the synthesis of cardiolipin by transferring a phosphatidyl group from a second CDP-diacylglycerol to PG. It requires a divalent metal cation cofactor. Newly synthesized cardiolipins undergo remodeling, a process carried out by the enzyme tafazzin. A mutated tafazzin gene disrupts this post-synthetic remodeling and causes Barth syndrome (BTHS), an X-linked human disease (PMID: 16973164). BTHS patients seem to lack acyl specificity and consequently, many potential cardiolipin species can exist (PMID: 16226238).

## Steps
1. NADH + Dihydroxyacetone phosphate + Hydrogen Ion => NAD + Glycerol 3-phosphate; catalysed by Glycerol-3-phosphate dehydrogenase [NAD(+)], cytoplasmic (GPD1)
2. Isotridecanoyl-CoA + Glycerol 3-phosphate => Coenzyme A + LPA(i-13:0/0:0); catalysed by Glycerol-3-phosphate acyltransferase 1, mitochondrial (GPAM)
3. LPA(i-13:0/0:0) + Anteisopentacosanoyl-CoA => Coenzyme A + PA(i-13:0/a-25:0); catalysed by 1-acyl-sn-glycerol-3-phosphate acyltransferase epsilon (AGPAT5)
4. Cytidine triphosphate + PA(i-13:0/a-25:0) => CDP-DG(i-13:0/a-25:0) + Pyrophosphate; catalysed by Phosphatidate cytidylyltransferase 2 (CDS2); EC 2.7.7.41
5. CDP-DG(i-13:0/a-25:0) + Glycerol 3-phosphate => Cytidine monophosphate + PGP(i-13:0/a-25:0); catalysed by CDP-diacylglycerol--glycerol-3-phosphate 3-phosphatidyltransferase, mitochondrial (PGS1); EC 2.7.8.5
6. Water + PGP(i-13:0/a-25:0) => PG(i-13:0/a-25:0) + Phosphate; catalysed by Phosphatidylglycerophosphatase and protein-tyrosine phosphatase 1 (PTPMT1)
7. PG(i-13:0/a-25:0) + CDP-DG(i-13:0/a-21:0) => Cytidine monophosphate + CL(i-13:0/a-25:0/i-13:0/a-21:0); catalysed by Cardiolipin synthase (CRLS1)

## Linked pathways
Glycolysis via Dihydroxyacetone phosphate

## Proteins
Phosphatidate cytidylyltransferase 2 (CDS2, O95674); Cardiolipin synthase (CRLS1, Q9UJA2); CDP-diacylglycerol--glycerol-3-phosphate 3-phosphatidyltransferase, mitochondrial (PGS1, Q32NB8); Glycerol-3-phosphate acyltransferase 1, mitochondrial (GPAM, Q9HCL2); Glycerol-3-phosphate dehydrogenase [NAD(+)], cytoplasmic (GPD1, P21695); Phosphatidylglycerophosphatase and protein-tyrosine phosphatase 1 (PTPMT1, Q8WUK0); 1-acyl-sn-glycerol-3-phosphate acyltransferase epsilon (AGPAT5, Q9NUQ2)

## Metabolites
Anteisopentacosanoyl-CoA; CDP-DG(i-13:0/a-21:0); CDP-DG(i-13:0/a-25:0); CL(i-13:0/a-25:0/i-13:0/a-21:0); Coenzyme A; Cytidine monophosphate; Cytidine triphosphate; Dihydroxyacetone phosphate; Glycerol 3-phosphate; Hydrogen Ion; Isotridecanoyl-CoA; LPA(i-13:0/0:0); NAD; NADH; PA(i-13:0/a-25:0); PG(i-13:0/a-25:0); PGP(i-13:0/a-25:0); Phosphate; Pyrophosphate; Water

## References
PMID 16678169, PMID 21173190, PMID 22409430, PMID 18238778, PMID 16460752, PMID 24549054, PMID 7772607, PMID 14702039, PMID 17974005